One subsystem of Path2Models BMID000000141643, a genome-scale metabolic model of Mycobacterium bovis (strain BCG / Tokyo 172 / ATCC 35737 / TMC 1019): 29 reactions and 100 genes.
The model assigns no subsystems; reactions are grouped by the KEGG pathway of their KEGG reaction, so a group may be only a fragment of its pathway. Arrows are two-way because the pipeline did not curate directions.

- ADP + phosphate + succinyl-CoA(5-) ⇌ CoA + succinate(2-) + ATP in the intracellular. Succinate:CoA ligase (ADP-forming) (EC 6.2.1.4, 6.2.1.5), encoded by JTY_0975 or JTY_0976. KEGG R00405.
- H(+) + succinate(2-) + FAD ⇌ H(+) + FADH2 + fumarate(2-) in the intracellular. Succinate:(acceptor) oxidoreductase (EC 1.3.5.1, 1.3.99.1), encoded by JTY_0254 or JTY_0255 or JTY_1578 or JTY_1579 or JTY_1580 or JTY_1581 or JTY_3342 or JTY_3343 or JTY_3362 or JTY_3363 or JTY_3382 or JTY_3383 or JTY_3384 or JTY_3385. KEGG R00408.
- H2O + fumarate(2-) ⇌ (S)-malate in the intracellular. (S)-malate hydro-lyase (fumarate-forming) (EC 4.2.1.2), encoded by JTY_1131 or MetaCyc_GHDN_1147_MONOMER. KEGG R01082.
- H(+) + NADH(2-) + oxaloacetate ⇌ NAD(+) + (S)-malate in the intracellular. (S)-malate:NAD+ oxidoreductase (EC 1.1.1.299, 1.1.1.37, 1.1.1.38), encoded by JTY_1275 or MetaCyc_GHDN_1291_MONOMER. KEGG R00342.
- succinyl-CoA(5-) + (S)-malate ⇌ (S)-malyl-CoA + succinate(2-) in the intracellular. succinyl-CoA:malate CoA-transferase (EC 2.8.3.-), encoded by JTY_0975 or JTY_0976. KEGG R00406.
- H(+) + NADH(2-) + acetoacetyl-CoA(4-) ⇌ (S)-3-hydroxybutanoyl-CoA(4-) + NAD(+) in the intracellular. (S)-3-Hydroxybutanoyl-CoA:NAD+ oxidoreductase (EC 1.1.1.157, 1.1.1.211, 1.1.1.35), encoded by JTY_0882 or JTY_0478 or JTY_1729. KEGG R01975.
- H2O + crotonoyl-CoA(4-) ⇌ (S)-3-hydroxybutanoyl-CoA(4-) in the intracellular. (S)-3-Hydroxybutanoyl-CoA hydro-lyase (EC 4.2.1.-, 4.2.1.116, 4.2.1.17, 4.2.1.55), encoded by JTY_0465 or JTY_0649 or JTY_0692 or JTY_0694 or JTY_0882 or JTY_0927 or JTY_0996 or JTY_1101 or JTY_1102 or JTY_1176 or JTY_1177 or JTY_1508 or JTY_1958 or JTY_2498 or JTY_2686 or JTY_2845 or JTY_3058 or JTY_3445 or JTY_3580 or JTY_3615 or JTY_3838 or MetaCyc_GHDN_1187_MONOMER. KEGG R03026.
- H(+) + NADH(2-) + (6R)-5,10-methylenetetrahydrofolate ⇌ 5-methyltetrahydrofolate(2-) + NAD(+) in the intracellular. 5-methyltetrahydrofolate:NAD+ oxidoreductase (EC 1.5.1.20), encoded by MetaCyc_GHDN_2157_MONOMER. KEGG R07168.
- H2O + cis-aconitate(3-) ⇌ isocitrate(3-) in the intracellular. isocitrate hydro-lyase (cis-aconitate-forming) (EC 4.2.1.3), encoded by JTY_1512. KEGG R01900.
- CO(2) + 2-oxoglutarate + NADPH ⇌ NADP(+) + isocitrate(3-) in the intracellular. Isocitrate:NADP+ oxidoreductase (decarboxylating) (EC 1.1.1.42), encoded by JTY_0068 or JTY_3409. KEGG R00267.
- H(+) + malonyl-CoA(5-) + NADPH ⇌ CoA + 3-oxopropanoate + NADP(+) in the intracellular. 3-oxopropanoate:NADP+ oxidoreductase (CoA-malonylating) (EC 1.2.1.-, 1.2.1.18, 1.2.1.75), encoded by JTY_0774. KEGG R00740.
- (6R)-5,10-methylenetetrahydrofolate + NADP(+) ⇌ (6R)-5,10-methenyltetrahydrofolate + NADPH in the intracellular. 5,10-methylenetetrahydrofolate:NADP+ oxidoreductase (EC 1.5.1.5), encoded by JTY_3428 or MetaCyc_GHDN_3465_MONOMER. KEGG R01220.
- H2O + (6R)-5,10-methenyltetrahydrofolate ⇌ H(+) + 10-formyltetrahydrofolate(2-) in the intracellular. 5,10-Methenyltetrahydrofolate 5-hydrolase (decyclizing) (EC 3.5.4.9, 6.3.4.3), encoded by JTY_3428 or MetaCyc_GHDN_3465_MONOMER. KEGG R01655.
- ATP + formate + (6S)-5,6,7,8-tetrahydrofolate ⇌ 10-formyltetrahydrofolate(2-) + ADP + phosphate in the intracellular. Formate:tetrahydrofolate ligase (ADP-forming) (EC 3.5.4.9, 6.3.4.3), encoded by JTY_0396 or JTY_0980 or JTY_0981 or MetaCyc_GHDN_3465_MONOMER. KEGG R00943.
- H2O + cis-aconitate(3-) ⇌ citrate in the intracellular. citrate hydro-lyase (cis-aconitate-forming) (EC 4.2.1.3, 4.2.1.4), encoded by JTY_1512 or MetaCyc_GHDN_1533_MONOMER. KEGG R01325.
- CoA + citrate + ATP ⇌ acetyl-CoA(4-) + oxaloacetate + ADP + phosphate in the intracellular. acetyl-CoA:oxaloacetate C-acetyltransferase [(pro-S)-carboxymethyl-forming, ADP-phosphorylating] (EC 2.3.3.8, 4.1.3.6), encoded by JTY_0911 or JTY_0918 or JTY_1165 or JTY_2512 or JTY_3095. KEGG R00352.
- CoA + acetoacetyl-CoA(4-) ⇌ 2 acetyl-CoA(4-) in the intracellular. Acetyl-CoA:acetyl-CoA C-acetyltransferase (EC 2.3.1.16, 2.3.1.9), encoded by JTY_0250 or JTY_0881 or JTY_0936 or JTY_1105 or JTY_1170 or JTY_1359 or JTY_1887 or JTY_3588 or JTY_3611 or JTY_3621. KEGG R00238.
- CoA + acetyl phosphate(2-) ⇌ acetyl-CoA(4-) + phosphate in the intracellular. acetyl-CoA:phosphate acetyltransferase (EC 2.3.1.8), encoded by JTY_0417 or MetaCyc_GHDN_421_MONOMER. KEGG R00230.
- H(+) + malonyl-CoA(5-) + ADP + phosphate ⇌ acetyl-CoA(4-) + ATP + bicarbonate in the intracellular. Acetyl-CoA:carbon-dioxide ligase (ADP-forming) (EC 6.4.1.2), encoded by JTY_0926 or JTY_2515 or JTY_3310. KEGG R00742.
- pyruvate + ATP + bicarbonate ⇌ H(+) + oxaloacetate + ADP + phosphate in the intracellular. Pyruvate:carbon-dioxide ligase (ADP-forming) (EC 6.4.1.1), encoded by JTY_2983 or MetaCyc_GHDN_3016_MONOMER. KEGG R00344.
- H(+) + oxaloacetate + phosphate ⇌ CO(2) + H2O + phosphoenolpyruvate in the intracellular. phosphate:oxaloacetate carboxy-lyase (adding phosphate;phosphoenolpyruvate-forming) (EC 4.1.1.31), encoded by JTY_0217. KEGG R00345.
- 2 H(+) + CO(2) + 2 reduced ferredoxin + succinyl-CoA(5-) ⇌ CoA + 2 oxidized ferredoxin + 2-oxoglutarate in the intracellular. 2-oxoglutarate:ferredoxin oxidoreductase (decarboxylating) (EC 1.2.7.3), encoded by JTY_2468 or JTY_2469 or JTY_0472 or JTY_0818 or JTY_2225 or JTY_3328 or JTY_3348 or JTY_3368. KEGG R01197.
- H(+) + CO(2) + reduced ferredoxin + acetyl-CoA(4-) ⇌ CoA + oxidized ferredoxin + pyruvate in the intracellular. pyruvate:ferredoxin 2-oxidoreductase (CoA-acetylating) (EC 1.2.7.-, 1.2.7.1), encoded by JTY_0472 or JTY_0818 or JTY_0865 or JTY_2252 or JTY_2509 or JTY_2510 or JTY_2511 or JTY_3328 or JTY_3348 or JTY_3368. KEGG R01196.
- pyruvate + ATP + phosphate ⇌ H(+) + diphosphate(3-) + AMP + phosphoenolpyruvate in the intracellular. ATP:pyruvate,phosphate phosphotransferase (EC 2.7.9.1), encoded by JTY_1161 or MetaCyc_GHDN_1177_MONOMER. KEGG R00206.
- H2O + pyruvate + ATP ⇌ 2 H(+) + AMP + phosphoenolpyruvate + phosphate in the intracellular. ATP:pyruvate,water phosphotransferase (EC 2.7.9.2), encoded by JTY_1630. KEGG R00199.
- H(+) + (S)-methylmalonyl-CoA(5-) + ADP + phosphate ⇌ ATP + bicarbonate + propionyl-CoA(4-) in the intracellular. Propanoyl-CoA:carbon-dioxide ligase (ADP-forming) (EC 6.4.1.3), encoded by JTY_0998 or JTY_3305. KEGG R01859.
- succinyl-CoA(5-) ⇌ (R)-methylmalonyl-CoA(5-) in the intracellular. (R)-Methylmalonyl-CoA CoA-carbonylmutase (EC 5.4.99.2), encoded by JTY_1530 or JTY_1531. KEGG R00833.
- H2O + acryloyl-CoA(4-) ⇌ 3-hydroxypropanoyl-CoA(4-) in the intracellular. 3-Hydroxypropionyl-CoA hydro-lyase (EC 4.2.1.116, 4.2.1.17), encoded by JTY_0465 or JTY_0649 or JTY_0692 or JTY_0694 or JTY_0882 or JTY_0927 or JTY_0996 or JTY_1101 or JTY_1102 or JTY_1176 or JTY_1177 or JTY_1508 or JTY_1958 or JTY_2498 or JTY_2686 or JTY_2845 or JTY_3058 or JTY_3445 or JTY_3580 or JTY_3615 or JTY_3838. KEGG R03045.
- acetyl phosphate(2-) + ADP ⇌ acetate + ATP in the intracellular. ATP:acetate phosphotransferase (EC 2.7.2.1, 2.7.2.15), encoded by JTY_0418 or MetaCyc_GHDN_422_MONOMER. KEGG R00315.

Subsystem: Carbon fixation pathways in prokaryotes